filtered-Reactions.tbl (DriesClose/Validation-PaRMMoSaHN): coenzyme A biosynthesis III (archaea)
Organism: an organism or community that the file does not name
3 reactions and 1 gene.

1. (R)-4'-Phosphopantothenate:L-cysteine ligase (rxn09177_c0), EC 6.3.2.5
   CTP + L-Cysteine + 4-phosphopantothenate -> PPi + 2 H+ + CMP + (R)-4'-Phosphopantothenoyl-L-cysteine  (cytosol)
   Genes: EGBHEG_19380
   KEGG R04231; MetaNetX MNXR103119

2. N-[(R)-4'-Phosphopantothenoyl]-L-cysteine carboxy-lyase (rxn02341_c0), EC 4.1.1.36
   H+ + (R)-4'-Phosphopantothenoyl-L-cysteine -> CO2 + Phosphopantetheine  (cytosol)
   Genes: EGBHEG_19380
   KEGG R03269; MetaNetX MNXR103098

3. (R)-4'-Phosphopantothenate:L-cysteine ligase (rxn12512_c0), EC 6.3.2.5
   ATP + L-Cysteine + 4-phosphopantothenate -> PPi + 2 H+ + AMP + (R)-4'-Phosphopantothenoyl-L-cysteine  (cytosol)
   Genes: EGBHEG_19380
   KEGG R04230; MetaNetX MNXR103120